SRR9220741.asm1 (Gibbons-Lab/2021_microbiome_course_data): Thiamine metabolism
Organism: an organism or community that the file does not name
5 reactions and 4 genes.
The model file names no subsystems; reactions are grouped by the subsystem or pathway that their identifiers have in BiGG, VMH, KEGG or MetaCyc, so a group may be only a fragment of its pathway.

1. 4 amino 5 hydroxymethyl 2 methylpyrimidine synthetase
   5-amino-1-(5-phospho-D-ribosyl)imidazole + 2 H+ → 4-Amino-5-hydroxymethyl-2-methylpyrimidine + Glycolaldehyde + Phosphate  (cytosol)
   Genes: k141_21_256
   MetaNetX MNXR95632

2. Thiamin phosphatase, EC 3.1.3.2
   H2O + Thiamin monophosphate → Phosphate + Thiamin  (cytosol)
   MetaNetX MNXR138861

3. Thiamine diphosphokinase, EC 2.7.6.2
   ATP + Thiamin → AMP + H+ + Thiamine diphosphate  (cytosol)
   Genes: k141_35_71
   MetaNetX MNXR138867

4. Thiaminase, EC 3.5.99.2
   H2O + Thiamin → 4-Amino-5-hydroxymethyl-2-methylpyrimidine + 4-Methyl-5-(2-hydroxyethyl)-thiazole + H+  (cytosol)
   Genes: k141_35_179
   MetaNetX MNXR138876

5. Thiazole synthesis from xylulose
   L-Cysteine + 1-deoxy-D-xylulose + Oxidized ferredoxin + L-Tyrosine → 4-Hydroxy-benzyl alcohol + 4-Methyl-5-(2-hydroxyethyl)-thiazole + CO2 + Reduced ferredoxin + H2O + 2 H+ + Ammonium + Pyruvate  (cytosol)
   Genes: k141_25_126
   MetaNetX MNXR104863

Genes: k141_21_256, k141_25_126, k141_35_71, k141_35_179